EMBL GEMs Streptomyces paucisporeus CGMCC 4 2025: Transport, Outer Membrane Porin
Organism: Streptomyces paucisporeus CGMCC 4 2025
71 reactions and 2 genes.
The model file names no subsystems; reactions are grouped by the subsystem or pathway that their identifiers have in BiGG, VMH, KEGG or MetaCyc, so a group may be only a fragment of its pathway.

1. 23cAMP transport via diffusion (extracellular to periplasm) (23CAMPtex)
   2',3'-Cyclic AMP [extracellular space] <=> 2',3'-Cyclic AMP [periplasm]

2. 23cCMP transport via diffusion (extracellular to periplasm) (23CCMPtex)
   2',3'-Cyclic CMP [extracellular space] <=> 2',3'-Cyclic CMP [periplasm]

3. 23cGMP transport via diffusion (extracellular to periplasm) (23CGMPtex)
   2',3'-Cyclic GMP [extracellular space] <=> 2',3'-Cyclic GMP [periplasm]

4. 23cUMP transport via diffusion (extracellular to periplasm) (23CUMPtex)
   2',3'-Cyclic UMP [extracellular space] <=> 2',3'-Cyclic UMP [periplasm]

5. Acetate transport via diffusion (extracellular to periplasm) (ACtex)
   Acetate [extracellular space] <=> Acetate [periplasm]
   Genes: WP_073492857.1

6. Adenine transport via diffusion (extracellular to periplasm) (ADEtex)
   Adenine [extracellular space] <=> Adenine [periplasm]

7. GlcNAc-anhMurNAc transport via diffusion (extracellular to periplasm) (ANHGMtex)
   N-Acetyl-D-glucosamine(anhydrous)N-Acetylmuramic acid [extracellular space] <=> N-Acetyl-D-glucosamine(anhydrous)N-Acetylmuramic acid [periplasm]

8. Arsenite transport via diffusion (extracellular to periplasm) (ASO3tex)
   Arsenite [extracellular space] <=> Arsenite [periplasm]

9. Butanesulfonate transport via diffusion (extracellular to periplasm) (BUTSO3tex)
   Butanesulfonate [extracellular space] <=> Butanesulfonate [periplasm]
   Genes: WP_073492857.1

10. Butyrate transport via diffusion (extracellular to periplasm) (BUTtex)
   Butyrate (n-C4:0) [extracellular space] <=> Butyrate (n-C4:0) [periplasm]
   Genes: WP_073492857.1

11. Calcium (Ca+2) transport via diffusion (extracellular to periplasm) (CA2tex), EC 3.6.3.8
   Calcium [extracellular space] <=> Calcium [periplasm]
   Genes: WP_073492857.1

12. Cadmium (Cd+2) transport via diffusion (extracellular to periplasm) (CD2tex)
   Cadmium [extracellular space] <=> Cadmium [periplasm]
   Genes: WP_073492857.1

13. Chitobiose transport via diffusion (extracellular to periplasm) (CHTBStex)
   N,N'-diacetylchitobiose [extracellular space] <=> N,N'-diacetylchitobiose [periplasm]

14. Cellobiose transport transport via diffusion extracellular to periplasm (CLBtex)
   Cellobiose [extracellular space] <=> Cellobiose [periplasm]
   Genes: WP_073493685.1

15. Cellobiose transport via permease (CLBtpp)
   Cellobiose [periplasm] => Cellobiose [cytosol]

16. Chloride (Cl-1) transport via diffusion (extracellular to periplasm) (CLtex)
   Chloride [extracellular space] <=> Chloride [periplasm]
   Genes: WP_073492857.1

17. CO2 transport via diffusion (extracellular to periplasm) (CO2tex)
   CO2 [extracellular space] <=> CO2 [periplasm]
   Genes: WP_073492857.1

18. Cobalt (Co+2) transport via diffusion (extracellular to periplasm) (COBALT2tex)
   Co2+ [extracellular space] <=> Co2+ [periplasm]
   Genes: WP_073492857.1

19. Copper (Cu+2) transport via diffusion (extracellular to periplasm) (CU2tex)
   Cu2+ [extracellular space] <=> Cu2+ [periplasm]
   Genes: WP_073492857.1

20. Copper (Cu+1) transport via diffusion (extracellular to periplasm) (CUtex)
   Cu+ [extracellular space] <=> Cu+ [periplasm]
   Genes: WP_073492857.1

21. L-cysteine transport via diffusion (extracellular to periplasm) (CYStex)
   L-Cysteine [extracellular space] <=> L-Cysteine [periplasm]

22. Cytidine transport via diffusion (extracellular to periplasm) (CYTDtex)
   Cytidine [extracellular space] <=> Cytidine [periplasm]

23. D-Alanine transport via diffusion (extracellular to periplasm) (DALAtex)
   D-Alanine [extracellular space] <=> D-Alanine [periplasm]

24. D-arabinose transport via diffusion (extracellular to periplasm) (DARBtex)
   D Arabinose [extracellular space] <=> D Arabinose [periplasm]
   Genes: WP_073493685.1

25. Decanoate transport via diffusion (extracellular to periplasm) (DCAtex)
   Decanoate (n-C10:0) [extracellular space] <=> Decanoate (n-C10:0) [periplasm]

26. Ethanesulfonate transport via diffusion (extracellular to periplasm) (ETHSO3tex)
   Ethanesulfonate [extracellular space] <=> Ethanesulfonate [periplasm]
   Genes: WP_073492857.1

27. Ethanol transport via diffusion (extracellular to periplasm) (ETOHtex)
   Ethanol [extracellular space] <=> Ethanol [periplasm]
   Genes: WP_073492857.1

28. Iron (II) transport via diffusion (extracellular to periplasm) (FE2tex)
   Fe2+ [extracellular space] <=> Fe2+ [periplasm]
   Genes: WP_073492857.1

29. Iron (III) transport via diffusion (extracellular to periplasm) (FE3tex)
   Fe3+ [extracellular space] <=> Fe3+ [periplasm]
   Genes: WP_073492857.1

30. Formate transport via diffusion (extracellular to periplasm) (FORtex)
   Formate [extracellular space] <=> Formate [periplasm]
   Genes: WP_073492857.1

31. Glycero-3-phosphoethanolamine transport via diffusion (extracellular to periplasm) (G3PEtex)
   Sn-Glycero-3-phosphoethanolamine [extracellular space] <=> Sn-Glycero-3-phosphoethanolamine [periplasm]

32. D-glucuronat transport via diffusion (extracellular to periplasm) (GLCURtex)
   D-Glucuronate [extracellular space] <=> D-Glucuronate [periplasm]
   Genes: WP_073492857.1

33. L-glutamate transport via diffusion (extracellular to periplasm) (GLUtex)
   L-Glutamate [extracellular space] <=> L-Glutamate [periplasm]

34. Glycerol transport via diffusion (extracellular to periplasm) (GLYCtex)
   Glycerol [extracellular space] <=> Glycerol [periplasm]
   Genes: WP_073492857.1

35. Guanosine transport via diffusion (extracellular to periplasm) (GSNtex)
   Guanosine [extracellular space] <=> Guanosine [periplasm]

36. H2O transport via diffusion (extracellular to periplasm) (H2Otex)
   H2O [extracellular space] <=> H2O [periplasm]
   Genes: WP_073492857.1 (can also be spontaneous)

37. Hydrogen transport via diffusion (extracellular to periplasm) (H2tex)
   H2 [extracellular space] <=> H2 [periplasm]
   Genes: WP_073492857.1

38. L-histidine transport via diffusion (extracellular to periplasm) (HIStex)
   L-Histidine [extracellular space] <=> L-Histidine [periplasm]

39. Proton transport via diffusion (extracellular to periplasm) (Htex)
   H+ [extracellular space] <=> H+ [periplasm]
   Genes: WP_073492857.1

40. Hypoxanthine transport via diffusion (extracellular to periplasm) (HYXNtex)
   Hypoxanthine [extracellular space] <=> Hypoxanthine [periplasm]
   Genes: WP_073492857.1

41. L-isoleucine transport via diffusion (extracellular to periplasm) (ILEtex)
   L-Isoleucine [extracellular space] <=> L-Isoleucine [periplasm]
   Genes: WP_073492857.1

42. Isethionate transport via diffusion (extracellular to periplasm) (ISETACtex)
   Isethionic acid [extracellular space] <=> Isethionic acid [periplasm]
   Genes: WP_073492857.1

43. Potassium transport via diffusion (extracellular to periplasm) (Ktex)
   Potassium [extracellular space] <=> Potassium [periplasm]
   Genes: WP_073492857.1

44. L-leucine transport via diffusion (extracellular to periplasm) (LEUtex)
   L-Leucine [extracellular space] <=> L-Leucine [periplasm]
   Genes: WP_073492857.1

45. L-lysine transport via diffusion (extracellular to periplasm) (LYStex)
   L-Lysine [extracellular space] <=> L-Lysine [periplasm]
   Genes: WP_073492857.1

46. Methanol transport via diffusion (extracellular to periplasm) (MEOHtex)
   Methanol [extracellular space] <=> Methanol [periplasm]
   Genes: WP_073492857.1

47. Magnesium (Mg+2) transport via diffusion (extracellular to periplasm) (MG2tex)
   Magnesium [extracellular space] <=> Magnesium [periplasm]
   Genes: WP_073492857.1

48. Manganese (Mn+2) transport via diffusion (extracellular to periplasm) (MNtex)
   Mn2+ [extracellular space] <=> Mn2+ [periplasm]
   Genes: WP_073492857.1

49. Methanesulfonate transport via diffusion (extracellular to periplasm) (MSO3tex)
   Methanesulfonate [extracellular space] <=> Methanesulfonate [periplasm]
   Genes: WP_073492857.1

50. Sodium transport via diffusion (extracellular to periplasm) (NAtex)
   Sodium [extracellular space] <=> Sodium [periplasm]
   Genes: WP_073492857.1

51. Ammonia transport via diffusion (extracellular to periplasm) (NH4tex)
   Ammonium [extracellular space] <=> Ammonium [periplasm]
   Genes: WP_073492857.1 (can also be spontaneous)

52. Nickel transport via diffusion (extracellular to periplasm) (NI2tex)
   Nickel [extracellular space] <=> Nickel [periplasm]
   Genes: WP_073492857.1

53. Nitrite transport via diffusion (extracellular to periplasm) (NO2tex)
   Nitrite [extracellular space] <=> Nitrite [periplasm]
   Genes: WP_073492857.1

54. Nitrate transport via diffusion (extracellular to periplasm) (NO3tex)
   Nitrate [extracellular space] <=> Nitrate [periplasm]
   Genes: WP_073492857.1

55. Octanoate transport via diffusion (extracellular to periplasm) (OCTAtex)
   Octanoate (n-C8:0) [extracellular space] <=> Octanoate (n-C8:0) [periplasm]

56. Phosphate transport via diffusion (extracellular to periplasm) (PItex)
   Phosphate [extracellular space] <=> Phosphate [periplasm]
   Genes: WP_073492857.1

57. Propionate transport via diffusion (PPAtex)
   Propionate (n-C3:0) [extracellular space] <=> Propionate (n-C3:0) [periplasm]
   Genes: WP_073492857.1

58. L-Prolinylglycine transport via diffusion (extracellular to periplasm) (PROGLYtex)
   L-Prolinylglycine [extracellular space] <=> L-Prolinylglycine [periplasm]

59. Putrescine transport via diffusion (extracellular to periplasm) (PTRCtex)
   Putrescine [extracellular space] <=> Putrescine [periplasm]

60. Pyruvate transport via diffusion (extracellular to periplasm) (PYRtex)
   Pyruvate [extracellular space] <=> Pyruvate [periplasm]
   Genes: WP_073492857.1

61. Raffinose transport transport via diffusion extracellular to periplasm (RAFFtex)
   Raffinose [extracellular space] <=> Raffinose [periplasm]
   Genes: WP_073493685.1

62. Ribose transport via diffusion (extracellular to periplasm) (RIBtex)
   D-Ribose [extracellular space] <=> D-Ribose [periplasm]

63. Salicin transport transport via diffusion extracellular to periplasm (SALCNtex)
   Salicin [extracellular space] <=> Salicin [periplasm]
   Genes: WP_073493685.1

64. Sulfate transport via diffusion (extracellular to periplasm) (SO4tex)
   Sulfate [extracellular space] <=> Sulfate [periplasm]
   Genes: WP_073492857.1

65. Sulfoaceate transport via diffusion (extracellular to periplasm) (SULFACtex)
   Sulfoacetate [extracellular space] <=> Sulfoacetate [periplasm]
   Genes: WP_073492857.1

66. D-tartrate transport via diffusion (extracellular to periplasm) (TARTRDtex)
   D-tartrate [extracellular space] <=> D-tartrate [periplasm]

67. Taurine transport via diffusion (extracellular to periplasm) (TAURtex)
   Taurine [extracellular space] <=> Taurine [periplasm]
   Genes: WP_073492857.1

68. UMP transport via diffusion (extracellular to periplasm) (UMPtex)
   UMP [extracellular space] <=> UMP [periplasm]

69. Uracil transport via diffusion (extracellular to periplasm) (URAtex)
   Uracil [extracellular space] <=> Uracil [periplasm]

70. L-valine transport via diffusion (extracellular to periplasm) (VALtex)
   L-Valine [extracellular space] <=> L-Valine [periplasm]
   Genes: WP_073492857.1

71. Zinc (Zn+2) transport via diffusion (extracellular to periplasm) (Zn2tex)
   Zinc [extracellular space] <=> Zinc [periplasm]
   Genes: WP_073492857.1

Genes: WP_073492857.1, WP_073493685.1